One subsystem of Path2Models BMID000000142105, a genome-scale metabolic model of Acidovorax sp. KKS102: 1 reaction and 4 genes.
The model assigns no subsystems; reactions are grouped by the KEGG pathway of their KEGG reaction, so a group may be only a fragment of its pathway. Arrows are two-way because the pipeline did not curate directions.

1. Acetyl-CoA:carbon-dioxide ligase (ADP-forming), EC 6.4.1.2
   H(+) + malonyl-CoA(5-) + ADP + phosphate ⇌ acetyl-CoA(4-) + ATP + bicarbonate  (intracellular)
   Genes: C380_07415 or C380_16460 or C380_19865 or C380_19870

Genes: C380_07415, C380_16460, C380_19865, C380_19870

Subsystem: Tetracycline biosynthesis